EMBL GEMs Blautia obeum ATCC 29174: Threonine and Lysine Metabolism
Organism: Blautia obeum ATCC 29174
12 reactions and 15 genes.
The model file names no subsystems; reactions are grouped by the subsystem or pathway that their identifiers have in BiGG, VMH, KEGG or MetaCyc, so a group may be only a fragment of its pathway.

1. L-2-amino-3-oxobutanoate decarboxylation (spontaneous) (AOBUTDs), EC 1.1.1.381
   L-2-Amino-3-oxobutanoate + H+ → Aminoacetone + CO2  (cytosol)
   Genes: none (spontaneous)

2. Aspartate kinase (ASPK), EC 2.7.2.4
   L-Aspartate + ATP ⇌ 4-Phospho-L-aspartate + ADP  (cytosol)
   Genes: NQ503_RS06290 [WP_005425167_1] or NQ503_RS15040 [WP_005428390_1]

3. Homoserine dehydrogenase (NADPH) (HSDy), EC 1.1.1.3
   L-Homoserine + NADP+ ⇌ L-Aspartate 4-semialdehyde + H+ + NADPH  (cytosol)
   Genes: NQ503_RS04865 [WP_005426905_1] or NQ503_RS15045 [WP_005428392_1]

4. Dihydrodipicolinate synthase (DHDPS)
   L-Aspartate 4-semialdehyde + Pyruvate → 2,3-Dihydrodipicolinate + H+ + 2 H2O  (cytosol)
   Genes: NQ503_RS06900 [WP_005422423_1] or dapA [WP_005424004_1] or dapA [WP_022388286_1]

5. Dihydrodipicolinate reductase (NADPH) (DHDPRy), EC 1.3.1.26
   2,3-Dihydrodipicolinate + H+ + NADPH → NADP+ + 2,3,4,5-Tetrahydrodipicolinate  (cytosol)
   Genes: dapB [WP_022388285_1]

6. Tetrahydrodipicolinate succinylase (THDPS), EC 2.3.1.117
   H2O + Succinyl-CoA + 2,3,4,5-Tetrahydrodipicolinate → CoA + N-Succinyl-2-L-amino-6-oxoheptanedioate  (cytosol)

7. Succinyldiaminopimelate transaminase (SDPTA), EC 2.6.1.17
   2-Oxoglutarate + N-Succinyl-LL-2,6-diaminoheptanedioate ⇌ L-Glutamate + N-Succinyl-2-L-amino-6-oxoheptanedioate  (cytosol)
   Genes: NQ503_RS12120 [WP_005424755_1] or WP_005427809.1

8. Succinyl-diaminopimelate desuccinylase (SDPDS), EC 3.5.1.18
   H2O + N-Succinyl-LL-2,6-diaminoheptanedioate → LL-2,6-Diaminoheptanedioate + Succinate  (cytosol)
   Genes: NQ503_RS06935 [WP_005422434_1] or NQ503_RS11855 [WP_081017297_1]

9. Diaminopimelate epimerase (DAPE), EC 5.1.1.7
   LL-2,6-Diaminoheptanedioate ⇌ Meso-2,6-Diaminoheptanedioate  (cytosol)
   Genes: dapF [WP_005428029_1] or dapF [WP_005428397_1]

10. Diaminopimelate decarboxylase (DAPDC), EC 4.1.1.20
   Meso-2,6-Diaminoheptanedioate + H+ → CO2 + L-Lysine  (cytosol)
   Genes: NQ503_RS10325 [WP_005425443_1]

11. Lysine decarboxylase (LYSDC), EC 4.1.1.18
   H+ + L-Lysine → 1,5-Diaminopentane + CO2  (cytosol)
   Genes: NQ503_RS15960 [WP_005424862_1]

12. Threonine synthase (THRS), EC 4.2.3.1
   H2O + O-Phospho-L-homoserine → Phosphate + L-Threonine  (cytosol)
   Genes: thrC [WP_005425049_1]